GCA_014931415.1 (dienerlab/2026_strain_course): L-aspartate degradation I
Organism: an organism or community that the file does not name
7 reactions and 2 genes.

reaction | equation | compartment | EC | gene rule | PMID
L-Aspartate:2-oxoglutarate aminotransferase | 2-Oxoglutarate + L-Aspartate <-> Oxaloacetate + L-Glutamate | cytosol | 2.6.1.1, 2.6.1.57, 2.6.1.27 | CP063121_1_1202 or CP063121_1_1426 | -
L-Phenylalanine:2-oxoglutarate aminotransferase | 2-Oxoglutarate + L-Phenylalanine <-> L-Glutamate + Phenylpyruvate | cytosol | 2.6.1.1, 2.6.1.57, 2.6.1.27 | CP063121_1_1202 or CP063121_1_1426 | -
L-Tyrosine:2-oxoglutarate aminotransferase | 2-Oxoglutarate + L-Tyrosine <-> L-Glutamate + p-hydroxyphenylpyruvate | cytosol | 2.6.1.1, 2.6.1.57, 2.6.1.27 | CP063121_1_1202 or CP063121_1_1426 | -
L-Cysteine:2-oxoglutarate aminotransferase | 2-Oxoglutarate + L-Cysteine <-> L-Glutamate + Mercaptopyruvate | cytosol | 2.6.1.1, 2.6.1.57, 2.6.1.27 | CP063121_1_1202 or CP063121_1_1426 | -
L-Cysteate:2-oxoglutarate aminotransferase | 2-Oxoglutarate + L-Cysteate <-> L-Glutamate + 3-Sulfopyruvate | cytosol | 2.6.1.1, 2.6.1.57, 2.6.1.27 | CP063121_1_1202 or CP063121_1_1426 | -
3-Sulfino-L-alanine:2-oxoglutarate aminotransferase | 2-Oxoglutarate + 3-Sulfinoalanine <-> L-Glutamate + 3-Sulfinopyruvate | cytosol | 2.6.1.1, 2.6.1.57, 2.6.1.27 | CP063121_1_1202 or CP063121_1_1426 | -
L-erythro-4-Hydroxyglutamate:2-oxoglutarate aminotransferase | 2-Oxoglutarate + (2S,4R)-2-amino-4-hydroxypentanedioate <-> L-Glutamate + (2R)-2-hydroxy-4-oxopentanedioate | cytosol | 2.6.1.1, 2.6.1.57, 2.6.1.27 | CP063121_1_1202 or CP063121_1_1426 | -